Pathway: Phenylalanine, tyrosine and tryptophan biosynthesis - Chlamydia psittaci 08DC60
KEGG pathway cht00400
Organism: Chlamydia psittaci 08DC60 (Prokaryotes > Bacteria > Chlamydiota > Chlamydia)
The steps and any description are KEGG's general ones. This genome's genes are matched to them by orthology.
Class: Metabolism > Amino acid metabolism

## Shikimate pathway, phosphoenolpyruvate + erythrose-4P => chorismate (module M00022, complete in this genome)
Step 1: Phosphoenolpyruvate + D-Erythrose 4-phosphate => 2-Dehydro-3-deoxy-D-arabino-heptonate 7-phosphate. Phosphoenolpyruvate + D-Erythrose 4-phosphate + H2O <=> 2-Dehydro-3-deoxy-D-arabino-heptonate 7-phosphate + Orthophosphate (R01826, EC 2.5.1.54). Catalysed by 3-deoxy-7-phosphoheptulonate synthase: aroF (CPS0D_0291).
Step 2: 2-Dehydro-3-deoxy-D-arabino-heptonate 7-phosphate => 3-Dehydroquinate. 2-Dehydro-3-deoxy-D-arabino-heptonate 7-phosphate <=> 3-Dehydroquinate + Orthophosphate (R03083, EC 4.2.3.4). Catalysed by 3-dehydroquinate synthase: aroB (CPS0D_0785).
Step 3: 3-Dehydroquinate <=> 3-Dehydroshikimate. 3-Dehydroquinate <=> 3-Dehydroshikimate + H2O (R03084, EC 4.2.1.10). Catalysed by 3-dehydroquinate dehydratase / shikimate dehydrogenase: aroE (CPS0D_0786).
Step 4: 3-Dehydroshikimate <=> Shikimate. Shikimate + NADP+ <=> 3-Dehydroshikimate + NADPH + H+ (R02413, EC 1.1.1.25). Catalysed by 3-dehydroquinate dehydratase / shikimate dehydrogenase: aroE.
Step 5: Shikimate => Shikimate 3-phosphate. ATP + Shikimate <=> ADP + Shikimate 3-phosphate (R02412, EC 2.7.1.71). Catalysed by shikimate kinase: CPS0D_0783.
Step 6: Shikimate 3-phosphate <=> 5-O-(1-Carboxyvinyl)-3-phosphoshikimate. Phosphoenolpyruvate + Shikimate 3-phosphate <=> Orthophosphate + 5-O-(1-Carboxyvinyl)-3-phosphoshikimate (R03460, EC 2.5.1.19). Catalysed by 3-phosphoshikimate 1-carboxyvinyltransferase: aroA (CPS0D_0782).
Step 7: 5-O-(1-Carboxyvinyl)-3-phosphoshikimate => Chorismate. 5-O-(1-Carboxyvinyl)-3-phosphoshikimate <=> Chorismate + Orthophosphate (R01714, EC 4.2.3.5). Catalysed by chorismate synthase: aroC (CPS0D_0784).

## Further reactions
Phenylpyruvate <=> L-Phenylalanine. L-Phenylalanine + 2-Oxoglutarate <=> Phenylpyruvate + L-Glutamate (R00694, EC 2.6.1.1). Catalysed by aspartate aminotransferase: CPS0D_0006.
3-(4-Hydroxyphenyl)pyruvate <=> L-Tyrosine. L-Tyrosine + 2-Oxoglutarate <=> 3-(4-Hydroxyphenyl)pyruvate + L-Glutamate (R00734, EC 2.6.1.1). Catalysed by aspartate aminotransferase: CPS0D_0006.

## Modules complete in this genome
Shikimate pathway, phosphoenolpyruvate + erythrose-4P => chorismate (M00022)
